One subsystem of AGORA2 Salmonella enterica subsp enterica serovar Agona str 61 O 08, a genome-scale metabolic model of Salmonella enterica subsp enterica serovar Agona str 61 O 08, version 2.01: 19 reactions and 25 genes.

1. ATP phosphoribosyltransferase, EC 2.4.2.17
   ATP + 5-Phospho-alpha-D-ribose 1-diphosphate -> Diphosphate + 1-(5-Phosphoribosyl)-ATP  (cytosol)
   Genes: 1265630.3.3318_1.peg
   MetaNetX MNXR68424

2. phosphoribosyl-ATP pyrophosphatase, EC 3.6.1.31
   Water + 1-(5-Phosphoribosyl)-ATP -> proton + Diphosphate + 1-(5-Phosphoribosyl)-AMP  (cytosol)
   Genes: 1265630.3.3325_5_4.peg
   MetaNetX MNXR4426

3. phosphoribosyl-AMP cyclohydrolase, EC 3.5.4.19
   Water + 1-(5-Phosphoribosyl)-AMP -> 1-(5-Phosphoribosyl)-5-[(5-phosphoribosylamino)methylideneamino]imidazole-4-carboxamide  (cytosol)
   Genes: 1265630.3.3325_5_4.peg
   MetaNetX MNXR4424

4. 1-(5-phosphoribosyl)-5-[(5-phosphoribosylamino)methylideneamino)imidazole-4-carboxamide isomerase, EC 5.3.1.16
   1-(5-Phosphoribosyl)-5-[(5-phosphoribosylamino)methylideneamino]imidazole-4-carboxamide <-> 5-[(5-phospho-1-deoxyribulos-1-ylamino)methylideneamino]-1-(5-phosphoribosyl)imidazole-4-carboxamide  (cytosol)
   Genes: 1265630.3.3323_6.peg
   MetaNetX MNXR4439

5. Imidazole-glycerol-3-phosphate synthase, EC 2.4.2.-
   L-glutamine + 5-[(5-phospho-1-deoxyribulos-1-ylamino)methylideneamino]-1-(5-phosphoribosyl)imidazole-4-carboxamide -> 5-Amino-1-(5-Phospho-D-ribosyl)imidazole-4-carboxamide + D-erythro-1-(Imidazol-4-yl)glycerol 3-phosphate + L-glutamate + proton  (cytosol)
   Genes: 1265630.3.3322_7.peg
   MetaNetX MNXR31741

6. imidazoleglycerol-phosphate dehydratase, EC 4.2.1.19
   D-erythro-1-(Imidazol-4-yl)glycerol 3-phosphate -> Water + 3-(Imidazol-4-yl)-2-oxopropyl phosphate  (cytosol)
   Genes: 1265630.3.3321_11_8.peg
   MetaNetX MNXR3090

7. Histidinol-phosphate aminotransferase (EC 2.6.1.9)
   2-Oxoglutarate + L-Histidinol phosphate <-> L-glutamate + 3-(Imidazol-4-yl)-2-oxopropyl phosphate  (cytosol)
   Genes: 1265630.3.3320_9.peg
   MetaNetX MNXR31722

8. histidinol-phosphatase, EC 3.1.3.15
   Water + L-Histidinol phosphate -> L-Histidinol + hydrogenphosphate  (cytosol)
   Genes: 1265630.3.3321_11_8.peg
   MetaNetX MNXR2969

9. histidinol dehydrogenase, EC 1.1.1.23
   Water + L-Histidinol + 2 Nicotinamide adenine dinucleotide -> 3 proton + L-histidine + 2 Nicotinamide adenine dinucleotide - reduced  (cytosol)
   Genes: 1265630.3.3319_15.peg
   MetaNetX MNXR2968

10. Histidase, EC 4.3.1.3
   L-histidine -> Ammonium + Urocanate  (cytosol)
   Genes: SA61_RS27635 or WP_001095229.1
   MetaNetX MNXR83116

11. Urocanase, EC 4.2.1.49
   Water + Urocanate -> 4-Imidazolone-5-propanoate  (cytosol)
   KEGG R02914; MetaNetX MNXR105150

12. Imidazolonepropionase, EC 3.5.2.7
   4-Imidazolone-5-propanoate + Water -> N-Formimidoyl-L-glutamate + proton  (cytosol)
   Genes: WP_001249477.1 or SA61_RS27650
   Rhea 23663; KEGG R02288; MetaNetX MNXR100896

13. formimidoylglutamase, EC 3.5.3.8
   N-Formimidoyl-L-glutamate + Water + proton -> Formamide + L-glutamate  (cytosol)
   Genes: SA61_RS27645 or SA61_RS25965
   MetaNetX MNXR33152

14. Histidine Decarboxylase, EC 4.1.1.22, 4.1.1.28
   proton + L-histidine -> Carbon dioxide + Histamine  (cytosol)
   Genes: SA61_RS24190 or WP_024141968.1
   Rhea 20843; KEGG R01167; MetaNetX MNXR100581

15. L-histidinol:NAD+ oxidoreductase
   L-Histidinol + Nicotinamide adenine dinucleotide <-> proton + L-Histidinal + Nicotinamide adenine dinucleotide - reduced  (cytosol)
   Genes: (WP_000009622.1 or SA61_RS21845) or (SA61_RS21845 or WP_000009622.1)
   MetaNetX MNXR58251

16. L-histidinal:NAD+ oxidoreductase
   Water + L-Histidinal + Nicotinamide adenine dinucleotide -> 2 proton + L-histidine + Nicotinamide adenine dinucleotide - reduced  (cytosol)
   Genes: (WP_000009622.1 or SA61_RS21845) or (SA61_RS21845 or WP_000009622.1)
   MetaNetX MNXR59227

17. Imidazole Acetaldeyde Dehydrogenase, EC 1.2.1.3
   Water + imidazole-4-acetaldehyde + Nicotinamide adenine dinucleotide -> 2 proton + imidazol-4-ylacetate + Nicotinamide adenine dinucleotide - reduced  (cytosol)
   Genes: WP_000183988.1 or SA61_RS10975 or WP_001097674.1 or WP_000985847.1 or WP_001075642.1 or WP_000153505.1
   Rhea 31062; KEGG R04065; MetaNetX MNXR95745

18. iad[c] amidohydrolase, EC 3.5.1.4
   Water + Indole-3-acetamide -> indole-3-acetate + Ammonium  (cytosol)
   Genes: SA61_RS09940
   MetaNetX MNXR81679

19. N-Formyl-L-aspartate amidohydrolase
   Water + N-Formyl-L-aspartate <-> L-aspartate + Formate  (cytosol)
   Genes: SA61_RS20735

Subsystem: Histidine metabolism